# Protein export - Geobacillus sp. LC300
KEGG pathway gel03060
Organism: Geobacillus sp. LC300 (Prokaryotes > Bacteria > Bacilli > Geobacillus)
The steps and any description are KEGG's general ones. This genome's genes are matched to them by orthology.
Only part of this genome's gene assignments is listed here.
Class: Genetic Information Processing > Folding, sorting and degradation

The protein export is the active transport of proteins from the cytoplasm to the exterior of the cell, or to the periplasmic compartment in Gram-negative bacteria. The sec dependent pathway is the general protein export system that transports newly synthesized proteins into or across the cell membrane. The translocation channel is formed from a conserved trimeric membrane protein complex, called the Sec61/SecY complex. The twin-arginine translocation (Tat) pathway is another protein transport system that transports folded proteins in bacteria, archaea, and chloroplasts. Many Tat systems comprise three functionally different membrane proteins, TatA, TatB, and TatC, but TatA and TatE seem to have overlapping functions, with TatA having by far the more important role.

Genes:
  IB49_07700: preprotein translocase subunit SecA [K03070; EC 7.4.2.8]
  secA (IB49_08020): preprotein translocase subunit SecA [K03070; EC 7.4.2.8]
  IB49_13665: signal peptidase [K03100; EC 3.4.21.89]
  IB49_16245: signal peptidase I [K03100; EC 3.4.21.89]
  IB49_16210: signal recognition particle [K03106; EC 3.6.5.4]
  IB49_04775: preprotein translocase subunit SecD [K12257]
